1311.625 (emmamglass/ProbioticsAndWomensHealth): Vitamin B6 metabolism
Organism: Streptococcus agalactiae
8 reactions and 5 genes.
The model file names no subsystems; reactions are grouped by the subsystem or pathway that their identifiers have in BiGG, VMH, KEGG or MetaCyc, so a group may be only a fragment of its pathway.
The model names genes by KEGG entries, such as sagt:GBSCOH1_0102. These are probably homologs, not this organism's own genes.

reaction | equation | compartment | EC | gene rule | PMID
2.7.1.35 (Plastidal) | Pyridoxol + ATP <=> Pyridoxine phosphate + ADP + H+ | cytosol | 2.7.1.-, 2.7.1.35 | sagt:GBSCOH1_0102 | -
2.7.1.35 (Plastidal) | PM + ATP <=> Pyridoxamine phosphate + ADP + H+ | cytosol | 2.7.1.35 | sagt:GBSCOH1_0102 | -
O-Phospho-4-hydroxy-L-threonine phospho-lyase (adding water) | 4-(Phosphonooxy)-threonine + H2O => 4-Hydroxy-L-threonine + Phosphate | cytosol | 4.2.3.1 | sagt:GBSCOH1_0055 | -
NAD-dependent threonine 4-phosphate dehydrogenase | NAD + 4-(Phosphonooxy)-threonine <=> 2-Amino-3-oxo-4-phosphonooxybutyrate + NADH + H+ | cytosol | 1.1.1.262 | rhj:HZY79_12550 | -
rxn05116 | H+ + 2-Amino-3-oxo-4-phosphonooxybutyrate => 3-Amino-2-oxopropyl phosphate + CO2 | cytosol | - | rhj:HZY79_12550 | -
O-Phospho-4-hydroxy-L-threonine:2-oxoglutarate aminotransferase | 4-(Phosphonooxy)-threonine + 2-Oxoglutarate <=> 2-Oxo-3-hydroxy-4-phosphobutanoate + L-Glutamate | cytosol | 2.6.1.52 | sagt:GBSCOH1_1422 | -
PYRIDOXINE-4-DEHYDROGENASE-RXN | NADP + Pyridoxol <=> NADPH + H+ + Pyridoxal | cytosol | 1.1.1.65 | lft:FG051_00385 | -
Rxnbwi-11.D | Pyridoxal + ATP <=> Pyridoxal phosphate + ADP + H+ | cytosol | 2.7.1.35 | sagt:GBSCOH1_0102 | -

Genes: sagt:GBSCOH1_0102, sagt:GBSCOH1_0055, rhj:HZY79_12550, sagt:GBSCOH1_1422, lft:FG051_00385